. (ModelSEED/MicrobiomeNotebooks), a genome-scale metabolic model of Lachnospira eligens ATCC 27750: subsystems with one or two reactions
The model file names no subsystems; reactions are grouped by the subsystem or pathway that their identifiers have in BiGG, VMH, KEGG or MetaCyc, so a group may be only a fragment of its pathway.

methylglyoxal degradation VI
1. (R)-Propane-1,2-diol:NAD+ oxidoreductase, EC 1.1.1.77
   NAD + (R)-1,2-Propanediol <-> NADH + H+ + D-Lactaldehyde  (cytosol)
   Genes: OIBLLI_12270

Benzoate degradation
1. (S)-3-Hydroxybutanoyl-CoA:NADP+ oxidoreductase, EC 1.1.1.157
   NADPH + H+ + Acetoacetyl-CoA -> NADP + (S)-3-Hydroxybutyryl-CoA  (cytosol)
   Genes: OIBLLI_09310
2. 4-Carboxymuconolactone carboxy-lyase, EC 4.1.1.44
   H+ + 4-Carboxymuconolactone -> CO2 + 3-oxoadipate-enol-lactone  (cytosol)
   Genes: OIBLLI_06385

S-adenosyl-L-methionine cycle I
1. S-ribosylhomocysteine lyase, EC 4.4.1.21
   S-Ribosylhomocysteine -> Homocysteine + 4-5-dihydroxy-2-3-pentanedione  (cytosol)
   Genes: OIBLLI_08430

(aminomethyl)phosphonate degradation
1. diphosphate phosphohydrolase, EC 3.6.1.1
   H2O + PPi -> 2 Phosphate + H+  (cytosol)
   Genes: OIBLLI_04825

2-deoxy-D-glucose 6-phosphate degradation
1. 2-deoxy-D-gluconate 3-dehydrogenase, EC 1.1.1.125
   NAD + 2-Deoxy-D-gluconate <-> NADH + H+ + 3-Dehydro-2-deoxy-D-gluconate  (cytosol)
   Genes: OIBLLI_01890 or OIBLLI_04740

Fatty Acid Degradation
1. (S)-3-Hydroxybutanoyl-CoA:NAD+ oxidoreductase, EC 1.1.1.211, 1.1.1.35
   NAD + (S)-3-Hydroxybutyryl-CoA <-> NADH + H+ + Acetoacetyl-CoA  (cytosol)
   Genes: OIBLLI_09310
2. Acetyl-CoA:acetyl-CoA C-acetyltransferase, EC 2.3.1.9
   2 Acetyl-CoA <-> CoA + Acetoacetyl-CoA  (cytosol)
   Genes: OIBLLI_03190

L-lysine biosynthesis I
1. L-Aspartate-4-semialdehyde hydro-lyase (adding pyruvate and cyclizing), EC 4.2.1.52
   Pyruvate + L-Aspartate4-semialdehyde -> 2 H2O + H+ + Dihydrodipicolinate  (cytosol)
   Genes: OIBLLI_09630

Carbon fixation in photosynthetic organisms
1. Sedoheptulose 1,7-bisphosphate D-glyceraldehyde-3-phosphate-lyase, EC 4.1.2.-, 4.1.2.13
   Sedoheptulose 1,7-bisphosphate <-> Glycerone-phosphate + D-Erythrose4-phosphate  (cytosol)
   Genes: OIBLLI_08445
2. D-Fructose 6-phosphate:D-glyceraldehyde-3-phosphate glycolaldehyde transferase, EC 2.2.1.1
   D-fructose-6-phosphate + Glyceraldehyde3-phosphate <-> D-Xylulose5-phosphate + D-Erythrose4-phosphate  (cytosol)
   Genes: OIBLLI_07580

Biotin metabolism
1. Biotin:CoA ligase (AMP-forming), EC 6.2.1.11, 6.3.4.10, 6.3.4.11
   ATP + BIOT -> PPi + Biotinyl-5-AMP  (cytosol)
   Genes: OIBLLI_09200
2. Biotinyl-5'-AMP:apo-[carboxylase] ligase (AMP-forming), EC 6.3.4.10, 6.3.4.11, 6.3.4.15
   Biotinyl-5-AMP + Apo-[carboxylase] <-> AMP + H+ + Holo-[carboxylase]  (cytosol)
   Genes: OIBLLI_09200

superpathway of chorismate metabolism
1. GTP 7,8-8,9-dihydrolase, EC 3.5.4.16
   H2O + GTP -> Formate + H+ + 7,8-Dihydroneopterin 3'-triphosphate  (cytosol)
   Genes: OIBLLI_11330
2. S-adenosylmethione:2-demthylmenaquinole methyltransferase (menaquinone 8), EC 2.1.1.163
   S-Adenosyl-L-methionine + 2-Demethylmenaquinol 8 <-> S-Adenosyl-homocysteine + H+ + Menaquinol 8  (cytosol)
   Genes: OIBLLI_09550

Ubiquinone and other terpenoid-quinone biosynthesis
1. rxn03397_c0, EC 2.1.1.201
   S-Adenosyl-L-methionine + 2-Octaprenyl-6-methoxy-1,4-benzoquinone -> S-Adenosyl-homocysteine + H+ + 2-Octaprenyl-3-methyl-6-methoxy-1,4-benzoquinone  (cytosol)
   Genes: OIBLLI_09550
2. L-Tyrosine:2-oxoglutarate aminotransferase, EC 2.6.1.1, 2.6.1.5, 2.6.1.57
   2-Oxoglutarate + L-Tyrosine <-> L-Glutamate + p-hydroxyphenylpyruvate  (cytosol)
   Genes: OIBLLI_01160 or OIBLLI_01850 or OIBLLI_04250 or OIBLLI_06750 or OIBLLI_08320 or OIBLLI_10220 or OIBLLI_10345 or OIBLLI_11275 or OIBLLI_12495 or OIBLLI_04250 or OIBLLI_08320 or OIBLLI_04245 or OIBLLI_11495

Inositol phosphate metabolism
1. 5-Deoxy-glucuranate isomerase, EC 5.3.1.-
   5-Deoxy glucuronic acid <-> DKH  (cytosol)
   Genes: OIBLLI_10485 or OIBLLI_10485

rubber biosynthesis
1. Farnesyl diphosphate:Isopentenyl diphosphate farnesyl cistransferase, EC 2.5.1.-
   Isopentenyldiphosphate + Farnesyldiphosphate -> PPi + H+ + trans,trans,cis-Geranylgeranyl diphosphate  (cytosol)
   Genes: OIBLLI_03175

glycerol degradation V
1. Phosphoenolpyruvate:glycerone phosphotransferase, EC 2.7.1.121
   Phosphoenolpyruvate + Glycerone <-> Pyruvate + Glycerone-phosphate  (cytosol)
   Genes: OIBLLI_00935 or OIBLLI_09445 or OIBLLI_13045

Glutathione metabolism
1. L-cysteinylglycine dipeptidase, EC 3.4.11.1, 3.4.11.2, 3.4.11.23
   H2O + Cys-Gly <-> Glycine + L-Cysteine  (cytosol)
   Genes: OIBLLI_01620 or OIBLLI_01410 or OIBLLI_06315 or OIBLLI_10910

adenosylcobalamin biosynthesis II (aerobic)
1. S-adenosyl-L-methionine:uroporphyrinogen-III C-methyltransferase, EC 2.1.1.107
   S-Adenosyl-L-methionine + UroporphyrinogenIII <-> S-Adenosyl-homocysteine + H+ + Precorrin 1  (cytosol)
   Genes: OIBLLI_05110
2. S-adenosyl-L-methionine:precorrin-1 C-methyltransferase, EC 2.1.1.107
   S-Adenosyl-L-methionine + Precorrin 1 <-> S-Adenosyl-homocysteine + Precorrin 2  (cytosol)
   Genes: OIBLLI_05110

D-Alanine metabolism
1. alanine racemase, EC 5.1.1.1
   L-Alanine <-> D-Alanine  (cytosol)
   Genes: OIBLLI_12400
2. D-AlanineD-Alanine ligase (ADP-forming), EC 6.3.2.4
   ATP + 2 D-Alanine -> ADP + Phosphate + H+ + Ala-Ala  (cytosol)
   Genes: OIBLLI_04375

Butanoate metabolism
1. Acetoacetate:CoA ligase (AMP-forming), EC 6.2.1.16
   ATP + CoA + Acetoacetate -> PPi + AMP + H+ + Acetoacetyl-CoA  (cytosol)
   Genes: OIBLLI_05990 or OIBLLI_06735 or OIBLLI_08090 or OIBLLI_12180

superpathway of methylglyoxal degradation
1. D-lactate dehydrogenase, EC 1.1.-.-, 1.1.2.4, 1.1.5.-
   D-Lactate + Ubiquinone-8 -> Pyruvate + Ubiquinol-8  (cytosol)
   Genes: OIBLLI_06410

ophiobolin F biosynthesis
1. geranylgeranyl-diphosphate:isopentenyl-diphosphate transtransferase, EC 2.5.1.81
   Isopentenyldiphosphate + Geranylgeranyl diphosphate -> PPi + H+ + pendp  (cytosol)
   Genes: OIBLLI_05895

long-chain fatty acid activation
1. acyl-coenzyme A ligase, EC 6.2.1.3
   ATP + CoA + ocdca -> PPi + AMP + H+ + strcoa  (cytosol)
   Genes: OIBLLI_05990 or OIBLLI_06735 or OIBLLI_08090 or OIBLLI_12180
2. acyl-coenzyme A ligase, EC 6.2.1.3
   ATP + CoA + Myristic acid -> PPi + AMP + H+ + Myristoyl-CoA  (cytosol)
   Genes: OIBLLI_05990 or OIBLLI_06735 or OIBLLI_08090 or OIBLLI_12180

Lysine degradation
1. N6-(L-1,3-Dicarboxypropyl)-L-lysine:NAD+ oxidoreductase, EC 1.5.1.9
   H2O + NAD + Saccharopine <-> NADH + L-Glutamate + H+ + 2-Aminoadipate 6-semialdehyde  (cytosol)
   Genes: OIBLLI_00325
2. 6-Amino-2-oxohexanoate cyclation
   2-Oxo-6-aminocaproate -> H2O + H+ + delta1-Piperideine-2-carboxylate  (cytosol)

Lipopolysaccharide biosynthesis
1. (R)-3-Hydroxytetradecanoly-[acyl-carrier-protein]:UDP-N-acetyl-glucosamine 3-O-(3-hydroxytetradecanoyl)transferase, EC 2.3.1.129
   UDP-N-acetylglucosamine + H+ + HMA -> UDP-3-O-(beta-hydroxymyristoyl)-N-acetylglucosamine + ACP  (cytosol)
   Genes: OIBLLI_02150 or OIBLLI_06725 or OIBLLI_08940 or OIBLLI_11975 or OIBLLI_12175

9-decynoate biosynthesis
1. acyl-[acyl-carrier-protein] synthetase  (n-C10:0), EC 6.2.1.20
   ATP + Decanoate + ACP -> PPi + AMP + H+ + Decanoyl-ACP  (cytosol)
   Genes: OIBLLI_02150 or OIBLLI_06725 or OIBLLI_08940 or OIBLLI_11975 or OIBLLI_12175

sedoheptulose bisphosphate bypass
1. ATP:Sedoheptulose 7-phosphate 1-phosphotransferase, EC 2.7.1.11
   ATP + Sedoheptulose7-phosphate -> ADP + H+ + Sedoheptulose 1,7-bisphosphate  (cytosol)
   Genes: OIBLLI_04965 or OIBLLI_06980 or OIBLLI_09175

lactate biosynthesis (archaea)
1. RXN-8075
   Glyceraldehyde3-phosphate -> Phosphate + enolaldehyde  (cytosol)
   Genes: OIBLLI_01495

thiazole biosynthesis II (aerobic bacteria)
1. thiazole synthase, EC 2.8.1.10
   1-deoxy-D-xylulose5-phosphate + Iminoglycine + C-terminal Gly-NH-CH(2)-C(O)SH residue -> 2 H2O + H+ + (2R,5Z)-4-methyl-5-[2-(phosphonatooxy)ethylidene]-2,5-dihydro-1,3-thiazole-2-carboxylate + C-terminal Gly-Gly residue  (cytosol)
   Genes: OIBLLI_04995
2. ATP:[ThiS] adenylyltransferase, EC 2.7.7.73, 2.7.7.M15
   ATP + C-terminal Gly-Gly residue -> PPi + Adenylated-ThiS-Proteins  (cytosol)
   Genes: OIBLLI_04180

superpathway of branched chain amino acid biosynthesis
1. (R)-2,3-Dihydroxy-3-methylbutanoate:NADP+ oxidoreductase (isomerizing), EC 1.1.1.86
   NADP + (2R)-2,3-dihydroxy-3-methylbutanoate <-> NADPH + H+ + (2S)-2-hydroxy-2-methyl-3-oxobutanoate  (cytosol)
   Genes: OIBLLI_00570 or OIBLLI_00570

superpathway of fucose and rhamnose degradation
1. RXN0-5306, EC 5.1.3.-, 5.1.3.32
   alpha-L-Rhamnose <-> beta-L-Rhamnose  (cytosol)
   Genes: OIBLLI_11730

thiamine diphosphate biosynthesis I (E. coli)
1. thiamin phosphate synthase, EC 2.5.1.3
   2 H+ + 4-Amino-2-methyl-5-diphosphomethylpyrimidine + (2R,5Z)-4-methyl-5-[2-(phosphonatooxy)ethylidene]-2,5-dihydro-1,3-thiazole-2-carboxylate -> CO2 + PPi + Thiamine phosphate  (cytosol)
   Genes: OIBLLI_12360

thiazole biosynthesis I (facultative anaerobic bacteria)
1. [c0], EC 4.1.99.19
   NADPH + S-Adenosyl-L-methionine + L-Tyrosine -> NADP + L-Methionine + p-Cresol + 5'-Deoxyadenosine + Iminoglycine  (cytosol)
   Genes: OIBLLI_04990
2. [c0]
   C15812 + Adenylated-ThiS-Proteins + 2 Reducedferredoxin -> AMP + Sulfur-Carrier-Proteins-ThiI + C-terminal Gly-NH-CH(2)-C(O)SH residue + 2 Oxidizedferredoxin  (cytosol)
   Genes: OIBLLI_01640

methylerythritol phosphate pathway I
1. [c0], EC 1.17.7.3
   H2O + 1-Hydroxy-2-methyl-2-butenyl 4-diphosphate + Oxidized-flavodoxins <-> 2 H+ + 2-C-methyl-D-erythritol2-4-cyclodiphosphate + Reduced-flavodoxins  (cytosol)
   Genes: OIBLLI_03155

Entner-Doudoroff pathway III (semi-phosphorylative)
1. RXN-3443, EC 1.2.1.3
   H2O + NAD + Glyceraldehyde3-phosphate -> NADH + 2 H+ + 3-Phosphoglycerate  (cytosol)
   Genes: OIBLLI_05230

thioredoxin pathway
1. NADPH-thioredoxin reductase, EC 1.8.1.9
   NADP + Red-Thioredoxin <-> NADPH + H+ + Ox-Thioredoxin  (cytosol)
   Genes: OIBLLI_12315

glycogen degradation I
1. maltodextrin phosphorylase, EC 2.4.1.1
   Phosphate + Maltotetraose <-> Glucose-1-phosphate + Amylotriose  (cytosol)
   Genes: OIBLLI_07080 or OIBLLI_09020

thiazole component of thiamine diphosphate biosynthesis I
1. cysteine:[ThiI sulfur-carrier protein]-L-cysteine sulfurtransferase desulfurase
   L-Cysteine + Sulfur-Carrier-Proteins-ThiI -> L-Alanine + C15812  (cytosol)
   Genes: OIBLLI_11290 and (OIBLLI_01465 or OIBLLI_11290 or OIBLLI_12370)

tetrahydromethanopterin biosynthesis
1. [c0], EC 4.3.2.-
   4-(beta-D-ribofuranosyl)-N-succinylaminobenzene 5'-phosphate <-> Fumarate + (1S)-1-(4-aminophenyl)-1,4-anhydro-5-O-phosphonato-D-ribitol  (cytosol)
   Genes: OIBLLI_05070

Tryptophan metabolism
1. rxn02989
   2-Amino-3-carboxymuconate semialdehyde -> H2O + Quinolinate  (cytosol)

aminopropanol phosphate biosynthesis II
1. L-2-amino-3-oxobutanoate decarboxylation (spontaneous)
   H+ + L-2-Amino-acetoacetate -> CO2 + Aminoacetone  (cytosol)

L-lysine degradation VII
1. RXN-8243
   H2O2 + 2-Oxo-6-aminocaproate -> H2O + CO2 + 5-Aminopentanoate  (cytosol)

coenzyme M biosynthesis I
1. sulfomethyl thiazolidine synthase
   Sulfoacetaldehyde + L-Cysteine -> 2-(sulfomethyl)thiazolidine-4-carboxylic acid + H2O  (cytosol)
2. coenzyme M synthase
   sulfoethylcysteine + H2O -> NH3 + Pyruvate + CoM  (cytosol)

Tyrosine metabolism
1. L-tyrosine carboxy-lyase (tyramine-forming), EC 4.1.1.25, 4.1.1.28
   H+ + L-Tyrosine -> Tyramine + CO2  (cytosol)

Ascorbate and aldarate metabolism
1. 2-dehydro-3-deoxy-L-pentonate glycolaldehyde-lyase (pyruvate-forming), EC 4.1.2.18, 4.1.2.28
   Pyruvate + Glycolaldehyde -> 2-Dehydro-3-deoxy-L-pentonate  (cytosol)
2. 2-Dehydro-3-deoxy-L-arabinonate hydro-lyase, EC 4.2.1.141, 4.2.1.43
   2-Dehydro-3-deoxy-L-pentonate -> H2O + 2,5-Dioxopentanoate  (cytosol)

archaetidylinositol biosynthesis
1. rxn44994_c0, EC 2.7.8.39
   Inositol 3-phosphate + 5'-O-[({[(2S)-2,3-bis{[(3R,7R,11R)-3,7,11,15-tetramethylhexadecyl]oxy}propoxy]phosphinato}oxy)phosphinato]cytidine -> CMP + H+ + (2S)-2,3-bis{[(3R,7R,11R)-3,7,11,15-tetramethylhexadecyl]oxy}propyl (1S,2R,3S,4S,5R,6R)-2,3,4,6-tetrahydroxy-5-(phosphonatooxy)cyclohexyl phosphate  (cytosol)
2. rxn47256_c0
   H2O + (2S)-2,3-bis{[(3R,7R,11R)-3,7,11,15-tetramethylhexadecyl]oxy}propyl (1S,2R,3S,4S,5R,6R)-2,3,4,6-tetrahydroxy-5-(phosphonatooxy)cyclohexyl phosphate -> Phosphate + 2,3-O-diphytanyl-sn-glycero-1-phospho-myo-inositol  (cytosol)